One subsystem of SRR9222296.asm1 (Gibbons-Lab/2021_microbiome_course_data), a genome-scale metabolic model of an organism or community that the file does not name: 6 reactions and 4 genes.
The model file names no subsystems; reactions are grouped by the subsystem or pathway that their identifiers have in BiGG, VMH, KEGG or MetaCyc, so a group may be only a fragment of its pathway.

1. Deamino-NAD+ nucleotidohydrolase, EC 3.6.1.22, 3.6.1.9
   Deamino-NAD+ + H2O -> AMP + 2 H+ + Nicotinate D-ribonucleotide  (cytosol)
   Genes: k79_48_7
   KEGG R03004; MetaNetX MNXR97624

2. 5'-nucleotidase, EC 3.1.3.-, 3.1.3.5
   H2O + Nicotinate D-ribonucleotide -> Nicotinate D-ribonucleoside + Phosphate  (cytosol)
   Genes: k79_2_11
   Rhea 30935, 30936; KEGG R03346; MetaNetX MNXR102027

3. Nicotinate-mononucleotide adenylyltransferase, EC 6.3.5.1
   ATP + Deamino-NAD+ + L-Glutamine + H2O -> AMP + L-Glutamate + H+ + NAD+ + Diphosphate  (cytosol)
   Genes: k79_78_11
   Rhea 24384, 24385; KEGG R00257; MetaNetX MNXR97678

4. Nicotinamide ribonucleotide phosphohydrolase, EC 3.1.3.-, 3.1.3.5
   H2O + NMN -> Phosphate + N Ribosylnicotinamide  (cytosol)
   Genes: k79_2_11
   Rhea 30815, 30816; KEGG R02323; MetaNetX MNXR101970

5. Purine nucleoside phosphorylase, EC 2.4.2.1
   Phosphate + N Ribosylnicotinamide <-> H+ + Nicotinamide + Alpha-D-Ribose 1-phosphate  (cytosol)
   Genes: k79_82_61
   KEGG R02294; MetaNetX MNXR103048

6. NMN synthetase, EC 2.4.2.12
   H+ + Nicotinamide + 5-Phospho-alpha-D-ribose 1-diphosphate -> NMN + Diphosphate  (cytosol)
   Rhea 16149, 16150; KEGG R01271; MetaNetX MNXR101911

Subsystem: NAD Metabolism